Vitamin A metabolism in Bacillus cereus VD200
Subsystem of AGORA2 Bacillus cereus VD200, a genome-scale metabolic model of Bacillus cereus VD200, version 2.01. It holds 4 reactions and 10 genes.

- Nicotinamide adenine dinucleotide + All-trans-Retinol <=> proton + Nicotinamide adenine dinucleotide - reduced + All-trans-Retinal in the cytosol. Retinol Dehydrogenase (All-Trans) (EC 1.1.1.1, 1.1.1.105), encoded by WP_001158674.1 or IKG_RS22030 or WP_001214237.1 or IKG_RS12655 or IKG_RS10635 or WP_000645265.1 or WP_000644520.1.
- All-trans-Retinol <=> 11-cis-retinol in the cytosol. Retinol Isomerase (11-Cis) (EC 5.2.1.7), encoded by WP_001231038.1.
- Palmitoyl-CoA (n-C16:0CoA) + 11-cis-retinol <=> 11-Cis-Retinyl-Palmitate + Coenzyme A in the cytosol. Long-Chain-Alcohol O-Fatty-Acyltransferase (EC 2.3.1.75, 2.3.1.76, 2.3.1.135), encoded by WP_000067215.1 or IKG_RS27055.
- Acyl coenzyme A + All-trans-Retinol <=> Retinyl Ester + Coenzyme A + proton in the cytosol. Acyl-CoA:retinol O-acyltransferase, encoded by WP_000067215.1 or IKG_RS27055.

Genes: WP_000067215.1, IKG_RS27055, WP_001158674.1, IKG_RS22030, WP_001214237.1, IKG_RS12655, IKG_RS10635, WP_000645265.1, WP_000644520.1, WP_001231038.1